One subsystem of Path2Models BMID000000141535, a genome-scale metabolic model of Sulfolobus islandicus (strain M.14.25 / Kamchatka #1): 1 reaction and 4 genes.
The model assigns no subsystems; reactions are grouped by the KEGG pathway of their KEGG reaction, so a group may be only a fragment of its pathway. Arrows are two-way because the pipeline did not curate directions.

1. (1S,2R)-1-C-(indol-3-yl)glycerol 3-phosphate D-glyceraldehyde-3-phosphate-lyase, EC 4.1.2.8, 4.2.1.20
   indole + D-glyceraldehyde 3-phosphate <=> (1S,2R)-1-C-(indol-3-yl)glycerol 3-phosphate(2-)  (intracellular)
   Genes: trpA [M1425_1331] or MetaCyc_GI7C_1114_MONOMER or MetaCyc_GI7C_1367_MONOMER or MetaCyc_GI7C_1366_MONOMER

Genes: trpA, MetaCyc_GI7C_1114_MONOMER, MetaCyc_GI7C_1367_MONOMER, MetaCyc_GI7C_1366_MONOMER

Subsystem: Benzoxazinoid biosynthesis